Nucleotide metabolism - Luteolibacter luteus
KEGG pathway luo01232
Organism: Luteolibacter luteus (Prokaryotes > Bacteria > Verrucomicrobiota > Luteolibacter)
Genes are placed on KEGG's reference pathway by orthology. The organism may not use every step.
Class: Pathway map

## Deoxyribonucleotide biosynthesis, ADP/GDP/CDP/UDP => dATP/dGTP/dCTP/dUTP (module M00053, complete in this genome)
1) ADP => dADP. dADP + Thioredoxin disulfide + H2O <=> Thioredoxin + ADP (R02017, EC 1.17.4.1). Catalysed by ribonucleoside-diphosphate reductase alpha chain: HHL09_10750; ribonucleoside-diphosphate reductase beta chain: HHL09_10760.
2) dADP <=> dATP. ATP + dADP <=> ADP + dATP (R01137, EC 2.7.4.6). Catalysed by nucleoside-diphosphate kinase: ndk (HHL09_02935).
3) New starting compound: GDP => dGDP. dGDP + Thioredoxin disulfide + H2O <=> GDP + Thioredoxin (R02019, EC 1.17.4.1). Catalysed by ribonucleoside-diphosphate reductase alpha chain: HHL09_10750; ribonucleoside-diphosphate reductase beta chain: HHL09_10760.
4) dGDP <=> dGTP. ATP + dGDP <=> ADP + dGTP (R01857, EC 2.7.4.6). Catalysed by nucleoside-diphosphate kinase: ndk.
5) New starting compound: CDP => dCDP. dCDP + Thioredoxin disulfide + H2O <=> Thioredoxin + CDP (R02024, EC 1.17.4.1). Catalysed by ribonucleoside-diphosphate reductase alpha chain: HHL09_10750; ribonucleoside-diphosphate reductase beta chain: HHL09_10760.
6) dCDP <=> dCTP. ATP + dCDP <=> ADP + dCTP (R02326, EC 2.7.4.6). Catalysed by nucleoside-diphosphate kinase: ndk.
7) New starting compound: UDP <=> dUDP. dUDP + Thioredoxin disulfide + H2O <=> Thioredoxin + UDP (R02018, EC 1.17.4.1). Catalysed by ribonucleoside-diphosphate reductase alpha chain: HHL09_10750; ribonucleoside-diphosphate reductase beta chain: HHL09_10760.
8) dUDP <=> dUTP. ATP + dUDP <=> ADP + dUTP (R02331, EC 2.7.4.6). Catalysed by nucleoside-diphosphate kinase: ndk.

## Guanine ribonucleotide biosynthesis, IMP => GDP,GTP (module M00050, complete in this genome)
1) IMP => Xanthosine 5'-phosphate. IMP + NAD+ + H2O <=> Xanthosine 5'-phosphate + NADH + H+ (R01130, EC 1.1.1.205). Catalysed by IMP dehydrogenase: guaB (HHL09_20555).
2) Xanthosine 5'-phosphate => GMP. ATP + Xanthosine 5'-phosphate + Ammonia <=> AMP + Diphosphate + GMP (R01230, EC 6.3.5.2). Catalysed by GMP synthase (glutamine-hydrolysing): guaA (HHL09_20560). Alternatively: ATP + Xanthosine 5'-phosphate + L-Glutamine + H2O <=> AMP + Diphosphate + GMP + L-Glutamate (R01231, EC 6.3.5.2). Catalysed by GMP synthase (glutamine-hydrolysing): guaA.
3) GMP <=> GDP. ATP + GMP <=> ADP + GDP (R00332, EC 2.7.4.8). Catalysed by guanylate kinase: gmk (HHL09_12475).
4) GDP <=> GTP. ATP + GDP <=> ADP + GTP (R00330, EC 2.7.4.6). Catalysed by nucleoside-diphosphate kinase: ndk.

## Pyrimidine ribonucleotide biosynthesis, UMP => UDP/UTP,CDP/CTP (module M00052, complete in this genome)
1) UMP <=> UDP. ATP + UMP <=> ADP + UDP (R00158, EC 2.7.4.22). Catalysed by uridylate kinase: HHL09_17985.
2) UDP <=> UTP. ATP + UDP <=> ADP + UTP (R00156, EC 2.7.4.6). Catalysed by nucleoside-diphosphate kinase: ndk.
3) UTP => CTP. ATP + UTP + Ammonia <=> ADP + Orthophosphate + CTP (R00571, EC 6.3.4.2). Catalysed by CTP synthase: HHL09_04175. Alternatively: ATP + UTP + L-Glutamine + H2O <=> ADP + Orthophosphate + CTP + L-Glutamate (R00573, EC 6.3.4.2). Catalysed by CTP synthase: HHL09_04175.
4) CTP <=> CDP. ATP + CDP <=> ADP + CTP (R00570, EC 2.7.4.6). Catalysed by nucleoside-diphosphate kinase: ndk.

## Adenine ribonucleotide degradation, AMP => Urate (module M00958, complete in this genome)
1) AMP => IMP. Reaction R00181. No gene is listed for this step.
2) IMP => Inosine. IMP + H2O <=> Inosine + Orthophosphate (R01126, EC 3.1.3.5). Catalysed by 5'-nucleotidase: HHL09_13275; 5'-nucleotidase / UDP-sugar diphosphatase: HHL09_17460.
3) From the substrate of step 1: AMP => Adenosine. AMP + H2O <=> Adenosine + Orthophosphate (R00183, EC 3.1.3.5). Catalysed by 5'-nucleotidase: HHL09_13275; 5'-nucleotidase / UDP-sugar diphosphatase: HHL09_17460.
4) Adenosine => Inosine. Adenosine + H2O <=> Inosine + Ammonia (R01560, EC 3.5.4.4). Catalysed by adenosine deaminase: HHL09_21905; purine-nucleoside/S-methyl-5'-thioadenosine phosphorylase / adenosine deaminase: HHL09_01450.
5) Inosine <=> Hypoxanthine. Inosine + Orthophosphate <=> Hypoxanthine + alpha-D-Ribose 1-phosphate (R01863, EC 2.4.2.1). Catalysed by purine-nucleoside phosphorylase: HHL09_14285; purine-nucleoside/S-methyl-5'-thioadenosine phosphorylase / adenosine deaminase: HHL09_01450; purine/pyrimidine-nucleoside phosphorylase: HHL09_07485.
6) Hypoxanthine => Xanthine. Hypoxanthine + NAD+ + H2O <=> Xanthine + NADH + H+ (R01768, EC 1.17.1.4). Catalysed by xanthine dehydrogenase YagR molybdenum-binding subunit: HHL09_13670; xanthine dehydrogenase YagS FAD-binding subunit: HHL09_13665; xanthine dehydrogenase large subunit: xdhB (HHL09_09800); xanthine dehydrogenase YagT iron-sulfur-binding subunit: HHL09_13660.
7) Xanthine => Urate. Xanthine + NAD+ + H2O <=> Urate + NADH + H+ (R02103, EC 1.17.1.4). Catalysed by xanthine dehydrogenase YagR molybdenum-binding subunit: HHL09_13670; xanthine dehydrogenase YagS FAD-binding subunit: HHL09_13665; xanthine dehydrogenase large subunit: xdhB; xanthine dehydrogenase YagT iron-sulfur-binding subunit: HHL09_13660.

## Adenine ribonucleotide biosynthesis, IMP => ADP,ATP (module M00049, complete in this genome)
1) IMP => N6-(1,2-Dicarboxyethyl)-AMP. GTP + IMP + L-Aspartate <=> GDP + Orthophosphate + N6-(1,2-Dicarboxyethyl)-AMP (R01135, EC 6.3.4.4). Catalysed by adenylosuccinate synthase: HHL09_06495.
2) N6-(1,2-Dicarboxyethyl)-AMP => AMP. N6-(1,2-Dicarboxyethyl)-AMP <=> Fumarate + AMP (R01083, EC 4.3.2.2). Catalysed by adenylosuccinate lyase: HHL09_06990.
3) AMP <=> ADP. ATP + AMP <=> 2 ADP (R00127, EC 2.7.4.3). Catalysed by adenylate kinase: HHL09_09625, HHL09_17970.
4) ADP <=> ATP. ATP + NDP <=> ADP + Nucleoside triphosphate (R00331, EC 2.7.4.6). Catalysed by nucleoside-diphosphate kinase: ndk.

## Guanine ribonucleotide degradation, GMP => Urate (module M00959, complete in this genome)
1) GMP => Guanosine. GMP + H2O <=> Guanosine + Orthophosphate (R01227, EC 3.1.3.5). Catalysed by 5'-nucleotidase: HHL09_13275; 5'-nucleotidase / UDP-sugar diphosphatase: HHL09_17460.
2) Guanosine <=> Guanine. Guanosine + Orthophosphate <=> Guanine + alpha-D-Ribose 1-phosphate (R02147, EC 2.4.2.1). Catalysed by purine-nucleoside phosphorylase: HHL09_14285; purine-nucleoside/S-methyl-5'-thioadenosine phosphorylase / adenosine deaminase: HHL09_01450; purine/pyrimidine-nucleoside phosphorylase: HHL09_07485.
3) Guanine => Xanthine. Guanine + H2O <=> Xanthine + Ammonia (R01676, EC 3.5.4.3). Catalysed by guanine deaminase: HHL09_00775, HHL09_13575.
4) Xanthine => Urate. Reaction R02103 (HHL09_13670, HHL09_13665, xdhB, HHL09_13660), as in step 7 of module M00958.

## Pyrimidine deoxyribonucleotide biosynthesis, UDP => dTTP (module M00938, partly present)
1) UDP <=> dUDP. Reaction R02018 (HHL09_10750, HHL09_10760), as in step 7 of module M00053.
2) dUDP <=> dUTP. Reaction R02331 (ndk), as in step 8 of module M00053.
3) dUTP => dUMP. Reaction R02100. No gene is listed for this step.
4) dUMP => dTMP. dUMP + 5,10-Methylenetetrahydrofolate <=> Dihydrofolate + dTMP (R02101, EC 2.1.1.45). Catalysed by thymidylate synthase: HHL09_02220.
5) dTMP => dTDP. ATP + dTMP <=> ADP + dTDP (R02094, EC 2.7.4.9). Catalysed by dTMP kinase: HHL09_08165.
6) dTDP <=> dTTP. ATP + dTDP <=> ADP + dTTP (R02093, EC 2.7.4.6). Catalysed by nucleoside-diphosphate kinase: ndk.

## Further reactions
* Adenine <=> AMP. AMP + Diphosphate <=> Adenine + 5-Phospho-alpha-D-ribose 1-diphosphate (R00190, EC 2.4.2.7). Catalysed by adenine phosphoribosyltransferase: HHL09_20235.
* Hypoxanthine => IMP. IMP + Diphosphate <=> Hypoxanthine + 5-Phospho-alpha-D-ribose 1-diphosphate (R01132, EC 2.4.2.8). Catalysed by hypoxanthine phosphoribosyltransferase: hpt (HHL09_22685).
* dGTP => Deoxyguanosine. dGTP + H2O <=> Deoxyguanosine + Triphosphate (R01856, EC 3.1.5.1). Catalysed by dGTPase: dgt (HHL09_03850).
* dGMP => Deoxyguanosine. dGMP + H2O <=> Deoxyguanosine + Orthophosphate (R01968, EC 3.1.3.5). Catalysed by 5'-nucleotidase: HHL09_13275; 5'-nucleotidase / UDP-sugar diphosphatase: HHL09_17460.
* Deoxyguanosine <=> Guanine. Deoxyguanosine + Orthophosphate <=> Guanine + 2-Deoxy-D-ribose 1-phosphate (R01969, EC 2.4.2.1). Catalysed by purine-nucleoside phosphorylase: HHL09_14285.
* Guanine => GMP. GMP + Diphosphate <=> Guanine + 5-Phospho-alpha-D-ribose 1-diphosphate (R01229, EC 2.4.2.8). Catalysed by hypoxanthine phosphoribosyltransferase: hpt.
* dGMP <=> dGDP. ATP + dGMP <=> ADP + dGDP (R02090, EC 2.7.4.8). Catalysed by guanylate kinase: gmk.
* Cytosine => Uracil. Cytosine + H2O <=> Uracil + Ammonia (R00974, EC 3.5.4.1). Catalysed by cytosine/creatinine deaminase: HHL09_13515.
* Uracil => UMP. UMP + Diphosphate <=> Uracil + 5-Phospho-alpha-D-ribose 1-diphosphate (R00966, EC 2.4.2.9). Catalysed by uracil phosphoribosyltransferase: upp (HHL09_18965); pyrimidine operon attenuation protein / uracil phosphoribosyltransferase: pyrR (HHL09_18845).
* UMP => Uridine. UMP + H2O <=> Uridine + Orthophosphate (R00963, EC 3.1.3.5). Catalysed by 5'-nucleotidase: HHL09_13275; 5'-nucleotidase / UDP-sugar diphosphatase: HHL09_17460.
* Uridine <=> Uracil. Uridine + Orthophosphate <=> Uracil + alpha-D-Ribose 1-phosphate (R01876, EC 2.4.2.2). Catalysed by purine/pyrimidine-nucleoside phosphorylase: HHL09_07485.
* CMP => Cytidine. CMP + H2O <=> Cytidine + Orthophosphate (R00511, EC 3.1.3.5). Catalysed by 5'-nucleotidase: HHL09_13275; 5'-nucleotidase / UDP-sugar diphosphatase: HHL09_17460.
* CMP <=> CDP. ATP + CMP <=> ADP + CDP (R00512, EC 2.7.4.25). Catalysed by CMP/dCMP kinase: cmk (HHL09_01965).
* Cytidine => Uridine. Cytidine + H2O <=> Uridine + Ammonia (R01878, EC 3.5.4.5). Catalysed by cytidine deaminase: HHL09_12710, HHL09_13810.
* Cytidine <=> Cytosine. Cytidine + Orthophosphate <=> Cytosine + alpha-D-Ribose 1-phosphate (R02296, EC 2.4.2.2). Catalysed by purine/pyrimidine-nucleoside phosphorylase: HHL09_07485.
* dCMP => dUMP. dCMP + H2O <=> dUMP + Ammonia (R01663, EC 3.5.4.12). Catalysed by dCMP deaminase: HHL09_04455.
* dUMP => dUDP. ATP + dUMP <=> ADP + dUDP (R02098, EC 2.7.4.9). Catalysed by dTMP kinase: HHL09_08165.
* dUMP => Deoxyuridine. dUMP + H2O <=> Deoxyuridine + Orthophosphate (R02102, EC 3.1.3.5). Catalysed by 5'-nucleotidase: HHL09_13275; 5'-nucleotidase / UDP-sugar diphosphatase: HHL09_17460.
* dCMP => Deoxycytidine. dCMP + H2O <=> Deoxycytidine + Orthophosphate (R01664, EC 3.1.3.5). Catalysed by 5'-nucleotidase: HHL09_13275; 5'-nucleotidase / UDP-sugar diphosphatase: HHL09_17460.
* dCMP <=> dCDP. ATP + dCMP <=> ADP + dCDP (R01665, EC 2.7.4.25). Catalysed by CMP/dCMP kinase: cmk.
* Deoxycytidine => Deoxyuridine. Deoxycytidine + H2O <=> Deoxyuridine + Ammonia (R02485, EC 3.5.4.5). Catalysed by cytidine deaminase: HHL09_12710, HHL09_13810.
* dCTP => dUTP. dCTP + H2O <=> dUTP + Ammonia (R02325, EC 3.5.4.13). Catalysed by dCTP deaminase: HHL09_10740, HHL09_10745.
* dTMP => Thymidine. dTMP + H2O <=> Thymidine + Orthophosphate (R01569, EC 3.1.3.5). Catalysed by 5'-nucleotidase: HHL09_13275; 5'-nucleotidase / UDP-sugar diphosphatase: HHL09_17460.
* Thymidine <=> Thymine. Thymidine + Orthophosphate <=> Thymine + 2-Deoxy-D-ribose 1-phosphate (R01570, EC 2.4.2.2). Catalysed by purine/pyrimidine-nucleoside phosphorylase: HHL09_07485.
* dTTP => dTMP. dTTP + H2O <=> dTMP + Diphosphate (R11323, EC 3.6.1.9, 3.6.1.-). Catalysed by nucleoside triphosphate diphosphatase: mazG (HHL09_06395); nucleoside triphosphate pyrophosphatase: maf (HHL09_01850).
* Adenosine <=> Adenine. Adenosine + Orthophosphate <=> Adenine + alpha-D-Ribose 1-phosphate (R01561, EC 2.4.2.1). Catalysed by purine-nucleoside phosphorylase: HHL09_14285; purine-nucleoside/S-methyl-5'-thioadenosine phosphorylase / adenosine deaminase: HHL09_01450; purine/pyrimidine-nucleoside phosphorylase: HHL09_07485.
* Xanthine => Xanthosine 5'-phosphate. Xanthosine 5'-phosphate + Diphosphate <=> Xanthine + 5-Phospho-alpha-D-ribose 1-diphosphate (R02142, EC 2.4.2.8). Catalysed by hypoxanthine phosphoribosyltransferase: hpt.
* Xanthosine 5'-phosphate => Xanthosine. Xanthosine 5'-phosphate + H2O <=> Xanthosine + Orthophosphate (R02719, EC 3.1.3.5). Catalysed by 5'-nucleotidase: HHL09_13275; 5'-nucleotidase / UDP-sugar diphosphatase: HHL09_17460.
* Xanthosine <=> Xanthine. Xanthosine + Orthophosphate <=> Xanthine + alpha-D-Ribose 1-phosphate (R02297, EC 2.4.2.1). Catalysed by purine-nucleoside phosphorylase: HHL09_14285; purine/pyrimidine-nucleoside phosphorylase: HHL09_07485.
* ATP => AMP. ATP + H2O <=> AMP + Diphosphate (R00087, EC 3.6.1.9). Catalysed by nucleoside triphosphate diphosphatase: mazG.
* GTP => GMP. GTP + H2O <=> GMP + Diphosphate (R00426, EC 3.6.1.9). Catalysed by nucleoside triphosphate diphosphatase: mazG.
* UTP => UMP. UTP + H2O <=> UMP + Diphosphate (R00662, EC 3.6.1.9, 3.6.1.-). Catalysed by nucleoside triphosphate diphosphatase: mazG; nucleoside triphosphate pyrophosphatase: maf.
* CTP => CMP. CTP + H2O <=> CMP + Diphosphate (R00515, EC 3.6.1.9, 3.6.1.-). Catalysed by nucleoside triphosphate diphosphatase: mazG; nucleoside triphosphate pyrophosphatase: maf.
* XTP => Xanthosine 5'-phosphate. XTP + H2O <=> Xanthosine 5'-phosphate + Diphosphate (R02720, EC 3.6.1.66). Catalysed by XTP/dITP diphosphohydrolase: rdgB (HHL09_11785).
* dIDP <=> dITP. ATP + dIDP <=> ADP + dITP (R03530, EC 2.7.4.6). Catalysed by nucleoside-diphosphate kinase: ndk.
* dITP => 2'-Deoxyinosine 5'-phosphate. dITP + H2O <=> 2'-Deoxyinosine 5'-phosphate + Diphosphate (R03531, EC 3.6.1.66). Catalysed by XTP/dITP diphosphohydrolase: rdgB.
* 2'-Deoxyinosine 5'-phosphate => Deoxyinosine. 2'-Deoxyinosine 5'-phosphate + H2O <=> Deoxyinosine + Orthophosphate (R12958, EC 3.1.3.5). Catalysed by 5'-nucleotidase: HHL09_13275; 5'-nucleotidase / UDP-sugar diphosphatase: HHL09_17460.
* Deoxyinosine <=> Hypoxanthine. Deoxyinosine + Orthophosphate <=> Hypoxanthine + 2-Deoxy-D-ribose 1-phosphate (R02748, EC 2.4.2.1). Catalysed by purine-nucleoside phosphorylase: HHL09_14285.
* IDP <=> ITP. ATP + IDP <=> ADP + ITP (R00722, EC 2.7.4.6). Catalysed by nucleoside-diphosphate kinase: ndk.
* dAMP <=> dADP. ATP + dAMP <=> ADP + dADP (R01547, EC 2.7.4.3). Catalysed by adenylate kinase: HHL09_09625, HHL09_17970.
* dAMP => Deoxyadenosine. dAMP + H2O <=> Deoxyadenosine + Orthophosphate (R02088, EC 3.1.3.5). Catalysed by 5'-nucleotidase: HHL09_13275; 5'-nucleotidase / UDP-sugar diphosphatase: HHL09_17460.
* Deoxyadenosine => Deoxyinosine. Deoxyadenosine + H2O <=> Deoxyinosine + Ammonia (R02556, EC 3.5.4.4). Catalysed by adenosine deaminase: HHL09_21905.
* Deoxyadenosine <=> Adenine. Deoxyadenosine + Orthophosphate <=> Adenine + 2-Deoxy-D-ribose 1-phosphate (R02557, EC 2.4.2.1). Catalysed by purine-nucleoside phosphorylase: HHL09_14285.

## Modules complete in this genome
* Adenine ribonucleotide biosynthesis, IMP => ADP,ATP (M00049)
* Guanine ribonucleotide biosynthesis, IMP => GDP,GTP (M00050)
* Pyrimidine ribonucleotide biosynthesis, UMP => UDP/UTP,CDP/CTP (M00052)
* Deoxyribonucleotide biosynthesis, ADP/GDP/CDP/UDP => dATP/dGTP/dCTP/dUTP (M00053)
* Guanine ribonucleotide degradation, GMP => Urate (M00959)
* Adenine ribonucleotide degradation, AMP => Urate (M00958)
